Pyruvate metabolism in Streptococcus mutans TCI 145
Subsystem of AGORA2 Streptococcus mutans TCI 145, a genome-scale metabolic model of Streptococcus mutans TCI 145, version 2.01. It holds 17 reactions and 29 genes.

1. acetate kinase (ACKr), EC 2.7.2.1
   Acetate + ATP ⇌ Acetyl phosphate + ADP  (cytosol)
   Genes: WP_002263147.1 or I6L88_RS00060 or K7A_RS0105820 or K7A_RS0108700

2. phosphotransacetylase (PTAr), EC 2.3.1.8
   Acetyl-CoA + hydrogenphosphate ⇌ Acetyl phosphate + Coenzyme A  (cytosol)
   Genes: K7A_RS0104680 or WP_002265025.1

3. acetoin dehydrogenase (ACTD), EC 1.1.1.5
   (R)-Acetoin + Nicotinamide adenine dinucleotide → Diacetyl + proton + Nicotinamide adenine dinucleotide - reduced  (cytosol)
   Genes: K7A_RS0105920

4. (R)-Acetoin racemase (ACTNR)
   (R)-Acetoin ⇌ (S)-Acetoin  (cytosol)
   Genes: WP_002270334.1 or K7A_RS0101555

5. alcohol dehydrogenase (glycerol) (ALCD19), EC 1.1.1.1
   D-Glyceraldehyde + proton + Nicotinamide adenine dinucleotide - reduced ⇌ Glycerol + Nicotinamide adenine dinucleotide  (cytosol)
   Genes: K7A_RS0108265 or K7A_RS0100610

6. S lactate acetaldehyde lyase formate forming (LACL)
   L-lactate → Acetaldehyde + Formate  (cytosol)
   Genes: K7A_RS0105050

7. acetaldehyde dehydrogenase (acetylating) (ACALD), EC 1.2.1.10
   Acetaldehyde + Coenzyme A + Nicotinamide adenine dinucleotide ⇌ Acetyl-CoA + proton + Nicotinamide adenine dinucleotide - reduced  (cytosol)
   Genes: K7A_RS0100610

8. Acetyl-CoA:carbon-dioxide ligase (ADP-forming) (ACCOACL), EC 6.4.1.2
   Acetyl-CoA + Carboxybiotin-carboxyl-carrier protein → Holocarboxylase (biotin covalent bound to Lys residue of apoC) + Malonyl-CoA  (cytosol)
   Genes: K7A_RS0107700 and K7A_RS0107695

9. L-Lactate dehydrogenase, irreversible (L_LACD)
   2 Ferricytochrome c + L-lactate → 2 Ferrocytochrome C + 2 proton + Pyruvate  (cytosol)
   Genes: WP_019321942.1 or K7A_RS0105010

10. 2-aceto-2-hydroxybutanoate synthase (ACHBS), EC 2.2.1.6
   2-Oxobutanoate + proton + Pyruvate → (S)-2-Aceto-2-hydroxybutanoate + Carbon dioxide  (cytosol)
   Genes: WP_002267740.1 or I6L88_RS07820

11. pyruvate formate lyase (PFL), EC 2.3.1.54
   Coenzyme A + Pyruvate → Acetyl-CoA + Formate  (cytosol)
   Genes: (K7A_RS0102190 or K7A_RS0101780) or (K7A_RS0102180 or K7A_RS0107505)

12. L-Lactate dehydrogenase (ubiquinone) (L_LACD2), EC 1.1.2.3
   L-lactate + Ubiquinone-8 → Pyruvate + Ubiquinol-8  (cytosol)
   Genes: WP_019321942.1 or K7A_RS0105010

13. L-Lactate dehydrogenase (menaquinone) (L_LACD3), EC 1.1.2.3
   L-lactate + Menaquinone 8 → Menaquinol 8 + Pyruvate  (cytosol)
   Genes: K7A_RS0105010 or WP_019321942.1

14. phosphoenolpyruvate carboxylase, reversible (PPCr), EC 4.1.1.31
   proton + Oxaloacetate + hydrogenphosphate ⇌ Carbon dioxide + Water + Phosphoenolpyruvate  (cytosol)
   Genes: WP_002274006.1 or K7A_RS0103180

15. Pyrophosphate:acetate phosphotransferase (PPIACPT)
   Acetate + Diphosphate → Acetyl phosphate + hydrogenphosphate  (cytosol)
   Genes: arcC or K7A_RS0101145

16. Hydroxyacylglutathione Hydrolase (GLYOX), EC 3.1.2.6
   Water + (R)-S-lactoylglutathionate(1-) → Reduced glutathione + proton + D-lactate  (cytosol)
   Genes: K7A_RS0105925

17. Lactoylglutathione Lyase (LGTHL), EC 4.4.1.5
   Reduced glutathione + methylglyoxal → (R)-S-lactoylglutathionate(1-)  (cytosol)
   Genes: WP_002262786.1 or K7A_RS0107085

Genes: K7A_RS0100610, K7A_RS0107700, K7A_RS0107695, WP_002267740.1, I6L88_RS07820, WP_002263147.1, I6L88_RS00060, K7A_RS0105820, K7A_RS0108700, K7A_RS0105920, WP_002270334.1, K7A_RS0101555, K7A_RS0108265, K7A_RS0105925, K7A_RS0105050, WP_002262786.1, K7A_RS0107085, WP_019321942.1, K7A_RS0105010, K7A_RS0102190, K7A_RS0101780, K7A_RS0102180, K7A_RS0107505, WP_002274006.1, K7A_RS0103180, arcC, K7A_RS0101145, K7A_RS0104680, WP_002265025.1